Transport, Endoplasmic Reticular in Homo sapiens
Subsystem of MDA_MB_435_Zielinski_2017_core (PhysiCelldFBA/dfba_sbml_models), a genome-scale metabolic model of Homo sapiens. It holds 11 reactions.
The model file names no subsystems; reactions are grouped by the subsystem or pathway that their identifiers have in BiGG, VMH, KEGG or MetaCyc, so a group may be only a fragment of its pathway.

reaction | equation | compartment | EC | gene rule | PMID
CO2ter: CO2 endoplasmic reticular transport via diffusion | CO2 [cytosol] ⇌ CO2 [endoplasmic reticulum] | several | - | - | -
COAtr: COA transporter, endoplasmic reticulum | CoA [cytosol] ⇌ CoA [endoplasmic reticulum] | several | - | - | -
FADH2tru: FADH2 transporter, endoplasmic reticulum | FADH2 [cytosol] → FADH2 [endoplasmic reticulum] | several | - | - | -
FADtru: FAD transporter, endoplasmic reticulum | FAD [endoplasmic reticulum] → FAD [cytosol] | several | - | - | -
FORtr: FOR transporter, endoplasmic reticulum | Formate [cytosol] ⇌ Formate [endoplasmic reticulum] | several | - | - | -
H2Oter: H2O endoplasmic reticulum transport | H2O [cytosol] ⇌ H2O [endoplasmic reticulum] | several | - | - | -
Htr: H transporter, endoplasmic reticulum | H+ [cytosol] ⇌ H+ [endoplasmic reticulum] | several | - | - | -
NADPHtru: NADPH transporter, endoplasmic reticulum | NADPH [cytosol] → NADPH [endoplasmic reticulum] | several | - | - | -
NADPtru: NADP transporter, endoplasmic reticulum | NADP+ [endoplasmic reticulum] → NADP+ [cytosol] | several | - | - | -
O2ter: O2  transport, endoplasmic reticulum | O2 [cytosol] ⇌ O2 [endoplasmic reticulum] | several | - | - | -
PPItr: Diphosphate transporter, endoplasmic reticulum | Diphosphate [cytosol] ⇌ Diphosphate [endoplasmic reticulum] | several | - | - | -